Valine, leucine, and isoleucine metabolism in an organism or community that the file does not name
Subsystem of SRR9221975.asm1 (Gibbons-Lab/2021_microbiome_course_data), a genome-scale metabolic model of an organism or community that the file does not name. It holds 20 reactions and 10 genes.
The model file names no subsystems; reactions are grouped by the subsystem or pathway that their identifiers have in BiGG, VMH, KEGG or MetaCyc, so a group may be only a fragment of its pathway.

reaction | equation | compartment | EC | gene rule | PMID
ACOADH2: Acyl CoA dehydrogenase  isobutyryl CoA | 2 Isobutyryl-CoA + O2 → 2 2-Methylprop-2-enoyl-CoA + 2 H2O | cytosol | 1.3.99.2 | - | -
HIBDkt: 3-hydroxyisobutyrate dehydrogenase | 3-Hydroxy-2-methylpropanoate + NAD+ → H+ + (S)-Methylmalonate semialdehyde + NADH | cytosol | 1.1.1.35 | k79_87_4 | -
IBHH | 2 methylbutyraldehyde + NADH ⇌ H+ + Isobutanol + NAD+ | cytosol | - | k79_13_17 or k79_76_32 | -
ILETA: Isoleucine transaminase | 2-Oxoglutarate + L-Isoleucine ⇌ (S)-3-Methyl-2-oxopentanoate + L-Glutamate | cytosol | 2.6.1.42 | k79_33_5 | -
LEUTA: Leucine transaminase | 2-Oxoglutarate + L-Leucine ⇌ 4-Methyl-2-oxopentanoate + L-Glutamate | cytosol | 2.6.1.42, 2.6.1.6, 2.6.1.67 | k79_33_5 | -
VALTA: Valine transaminase | 2-Oxoglutarate + L-Valine ⇌ 3-Methyl-2-oxobutanoate + L-Glutamate | cytosol | 2.6.1.42, 2.6.1.6 | k79_33_5 | -
IPPS: 2-isopropylmalate synthase | 3-Methyl-2-oxobutanoate + Acetyl-CoA + H2O → 3-Carboxy-3-hydroxy-4-methylpentanoate + CoA + H+ | cytosol | 2.3.3.13 | k79_145_45 | -
IPPMIb: 2-isopropylmalate hydratase | 2-Isopropylmaleate + H2O ⇌ 3-Carboxy-3-hydroxy-4-methylpentanoate | cytosol | 4.2.1.33 | k79_145_46 | -
VPAMTr: Valine-pyruvate aminotransferase | 3-Methyl-2-oxobutanoate + L-Alanine ⇌ Pyruvate + L-Valine | cytosol | 2.6.1.66 | k79_145_27 | -
ACHBS: 2-aceto-2-hydroxybutanoate synthase | 2-Oxobutanoate + H+ + Pyruvate → (S)-2-Aceto-2-hydroxybutanoate + CO2 | cytosol | 2.2.1.6 | - | -
KARA2: Ketol-acid reductoisomerase (2-Acetolactate) | (S)-2-Aceto-2-hydroxybutanoate + H+ + NADPH ⇌ (R)-2,3-Dihydroxy-3-methylpentanoate + NADP+ | cytosol | 1.1.1.86 | - | -
DHAD2: Dihydroxy-acid dehydratase (2,3-dihydroxy-3-methylpentanoate) | (R)-2,3-Dihydroxy-3-methylpentanoate → (S)-3-Methyl-2-oxopentanoate + H2O | cytosol | 4.2.1.9 | - | -
ACLS: Acetolactate synthase | H+ + 2 Pyruvate → (S)-2-Acetolactate + CO2 | cytosol | 2.2.1.6 | - | -
KARA1: Ketol-acid reductoisomerase (2,3-dihydroxy-3-methylbutanoate) | (R)-2,3-Dihydroxy-3-methylbutanoate + NADP+ ⇌ (S)-2-Acetolactate + H+ + NADPH | cytosol | 1.1.1.383, 1.1.1.86 | - | -
IPMD: 3-isopropylmalate dehydrogenase | 3-Carboxy-2-hydroxy-4-methylpentanoate + NAD+ → 3-Carboxy-4-methyl-2-oxopentanoate + H+ + NADH | cytosol | 1.1.1.85 | k79_145_47 | -
OMCDC: 2-Oxo-4-methyl-3-carboxypentanoate decarboxylation | 3-Carboxy-4-methyl-2-oxopentanoate + H+ → 4-Methyl-2-oxopentanoate + CO2 | cytosol | 1.1.1.85 | k79_145_47 or k79_33_5 (can also be spontaneous) | -
IPPMIa: 3-isopropylmalate dehydratase | 3-Carboxy-2-hydroxy-4-methylpentanoate ⇌ 2-Isopropylmaleate + H2O | cytosol | 4.2.1.33 | k79_145_46 | -
MMSAD1: Methylmalonate semialdehyde dehydrogenase | 2-Methyl-3-oxopropanoate + CoA + NAD+ → CO2 + NADH + Propanoyl-CoA | cytosol | 1.2.1.27 | - | -
THRD_L: L-threonine deaminase | L-Threonine → 2-Oxobutanoate + Ammonium | cytosol | 4.3.1.19 | k79_129_15 or k79_156_32 | -
DHAD1: Dihydroxy-acid dehydratase (2,3-dihydroxy-3-methylbutanoate) | (R)-2,3-Dihydroxy-3-methylbutanoate → 3-Methyl-2-oxobutanoate + H2O | cytosol | 4.2.1.9 | - | -